Tryptophan synthesis in Shigella flexneri 2a str. 2457T
Subsystem of Shigella_flexneri_2a_str._2457T_SEED_model (yw595/SEED), a genome-scale metabolic model of Shigella flexneri 2a str. 2457T. It holds 9 reactions and 6 genes.

- L-Glutamine + Chorismate -> Pyruvate + L-Glutamate + H+ + Anthranilate in the cytosol. Chorismate pyruvate-lyase (amino-accepting) (EC 4.1.3.27), encoded by peg.1215 and peg.1216.
- Anthranilate + PRPP -> PPi + N-5-phosphoribosyl-anthranilate in the cytosol. N-(5-Phospho-D-ribosyl)anthranilate:pyrophosphate (EC 2.4.2.18), encoded by peg.1215.
- N-5-phosphoribosyl-anthranilate <-> 1-(2-carboxyphenylamino)-1-deoxyribulose 5-phosphate in the cytosol. N-(5-Phospho-beta-D-ribosyl)anthranilate ketol-isomerase (EC 5.3.1.24), encoded by peg.1214.
- H+ + 1-(2-carboxyphenylamino)-1-deoxyribulose 5-phosphate -> H2O + CO2 + Indoleglycerol phosphate in the cytosol. 1-(2-Carboxyphenylamino)-1-deoxy-D-ribulose-5-phosphate (EC 4.1.1.48), encoded by peg.1214.
- Indoleglycerol phosphate <-> Glyceraldehyde3-phosphate + indol in the cytosol. (1S,2R)-1-C-(indol-3-yl)glycerol 3-phosphate (EC 4.2.1.20), encoded by peg.1212 and peg.1213.
- L-Serine + Indoleglycerol phosphate <-> H2O + L-Tryptophan + Glyceraldehyde3-phosphate in the cytosol. L-Serine hydro-lyase (adding indoleglycerol-phosphate) (EC 4.2.1.20), encoded by peg.1212 and peg.1213.
- L-Serine + indol <-> H2O + L-Tryptophan in the cytosol. L-Serine hydro-lyase (adding indoleglycerol-phosphate) (EC 4.2.1.122, 4.2.1.20), encoded by peg.1212 and peg.1213.
- phosphoribosylformiminoaicar-phosphate <-> phosphoribulosylformimino-AICAR-phosphate in the cytosol. N-(5'-Phospho-D-ribosylformimino)-5-amino-1- (EC 5.3.1.16), encoded by peg.1903.
- NH3 + Chorismate -> H2O + Pyruvate + H+ + Anthranilate in the cytosol. Chorismate pyruvate-lyase (amino-accepting) (EC 4.1.3.27), encoded by peg.1215 and peg.1216.